AGORA2 Streptococcus parauberis NCFD 2020: Fatty acid biosynthesis
Organism: Streptococcus parauberis NCFD 2020
3 reactions and 2 genes.

1. 3-Hydroxy-OPC4-CoA :NAD+ Oxidoreductase (HOPC4OR)
   3-Hydroxy-OPC4-CoA + NAD+ <-> 3-Oxo-OPC4-CoA + H+ + NADH  (cytosol)
   Genes: SPB_RS10200 [WP_003105854.1] or SPB_RS10185 or SPB_RS10200

2. 3-Hydroxy-OPC6-CoA:NAD+ Oxidoreductase (HOPC6OR)
   3-Hydroxy-OPC6-CoA + NAD+ <-> 3-Oxo-OPC6-CoA + H+ + NADH  (cytosol)
   Genes: SPB_RS10200 [WP_003105854.1] or SPB_RS10200 or SPB_RS10185

3. 3-Hydroxy-OPC8-CoA:NAD+ Oxidoreductase (HOPC8OR)
   3-Hydroxy-OPC8-CoA + NAD+ <-> 3-Oxo-OPC8-CoA + H+ + NADH  (cytosol)
   Genes: SPB_RS10200 or SPB_RS10185 or SPB_RS10200 [WP_003105854.1]